One subsystem of ModelinRefCondition_23dmphol_c (bgoli/cbmpy-dev), a genome-scale metabolic model of an organism or community that the file does not name: 3 reactions.
The model file names no subsystems; reactions are grouped by the subsystem or pathway that their identifiers have in BiGG, VMH, KEGG or MetaCyc, so a group may be only a fragment of its pathway.

1. acid phosphatase (FMN), EC 3.1.3.102, 3.1.3.2
   H2O + FMN → Phosphate + Riboflavin  (cytosol)

2. GTP cyclohydrolase II
   3 H2O + GTP → 2 H+ + Diphosphate + Formate + 2,5-Diamino-6-hydroxy-4-(5'-phosphoribosylamino)-pyrimidine  (cytosol)

3. diaminohydroxyphosphoribosylaminopyrimidine deaminase
   H+ + H2O + 2,5-Diamino-6-hydroxy-4-(5'-phosphoribosylamino)-pyrimidine → Ammonium + 5-Amino-6-(5'-phosphoribosylamino)uracil  (cytosol)

Subsystem: Riboflavin metabolism